One subsystem of 908937.9 (emmamglass/PATHGENN), a genome-scale metabolic model of Prevotella dentalis DSM 3688: 56 reactions and 49 genes.
The model file names no subsystems; reactions are grouped by the subsystem or pathway that their identifiers have in BiGG, VMH, KEGG or MetaCyc, so a group may be only a fragment of its pathway.
Identifiers like pdt:Prede_2328 are KEGG genes, often of other species, which seem to stand in for this genome's matching genes.

- H2O + 2 ATP + L-Glutamine + H2CO3 -> 2 ADP + Phosphate + L-Glutamate + 2 H+ + Carbamoylphosphate in the cytosol. CARBPSYN-RXN (EC 6.3.5.5), encoded by haxi:HAALTHF_04080n or pdt:Prede_2328 or pdt:Prede_2329.
- L-Aspartate + Carbamoylphosphate -> Phosphate + H+ + N-Carbamoyl-L-aspartate in the cytosol. ASPCARBTRANS-RXN (EC 2.1.3.2), encoded by pdt:Prede_0758 or pdt:Prede_0757.
- N-Carbamoyl-L-aspartate + H+ <-> H2O + S-Dihydroorotate in the cytosol. Dihydroorotase (EC 3.5.2.3), encoded by pdt:Prede_0492.
- S-Dihydroorotate + NAD <-> Orotate + NADH + H+ in the cytosol. (S)-Dihydroorotate:Nad+ Oxidoreductase (EC 1.3.1.14, 1.3.3.2), encoded by pdt:Prede_0859 or tsu:Tresu_2513.
- PPi + H+ + Orotidylic acid <-> PRPP + Orotate in the cytosol. OPRT (EC 2.4.2.10), encoded by acou:A5CBH24_14940 or pdt:Prede_1210.
- Uracil + PRPP -> PPi + H+ + UMP in the cytosol. UMP diphosphorylase (EC 2.4.2.9), encoded by pdt:Prede_1280.
- ITP + Uridine <-> IDP + UMP + H+ in the cytosol. ITP:uridine 5'-phosphotransferase (EC 2.7.1.48), encoded by pdt:Prede_0338 or pdt:Prede_1277.
- ITP + Cytidine <-> CMP + H+ + IDP in the cytosol. ITP:cytidine 5'-phosphotransferase (EC 2.7.1.48), encoded by pdt:Prede_0338 or pdt:Prede_1277.
- dUTP + Uridine <-> dUDP + H+ + UMP in the cytosol. dUTP:uridine 5'-phosphotransferase (EC 2.7.1.48), encoded by pdt:Prede_0338 or pdt:Prede_1277.
- dGTP + Uridine <-> dGDP + H+ + UMP in the cytosol. dGTP:uridine 5'-phosphotransferase (EC 2.7.1.48), encoded by pdt:Prede_0338 or pdt:Prede_1277.
- GTP + Uridine <-> GDP + H+ + UMP in the cytosol. GTP:uridine 5'-phosphotransferase (EC 2.7.1.48), encoded by pdt:Prede_0338 or pdt:Prede_1277.
- UTP + Uridine <-> UDP + H+ + UMP in the cytosol. UTP:uridine 5'-phosphotransferase (EC 2.7.1.48), encoded by pdt:Prede_0338 or pdt:Prede_1277.
- Uridine + dCTP <-> H+ + UMP + dCDP in the cytosol. dCTP:uridine 5'-phosphotransferase (EC 2.7.1.48), encoded by pdt:Prede_0338 or pdt:Prede_1277.
- Uridine + TTP <-> H+ + UMP + dTDP in the cytosol. dTTP:uridine 5'-phosphotransferase (EC 2.7.1.48), encoded by pdt:Prede_0338 or pdt:Prede_1277.
- ATP + Uridine <-> ADP + H+ + UMP in the cytosol. ATP:uridine 5'-phosphotransferase (EC 2.7.1.48), encoded by pdt:Prede_0338 or pdt:Prede_1277.
- dATP + Uridine <-> H+ + UMP + dADP in the cytosol. dATP:uridine 5'-phosphotransferase (EC 2.7.1.48), encoded by pdt:Prede_0338 or pdt:Prede_1277.
- ATP + H+ + UMP <-> ADP + UDP in the cytosol. Ump Kinase (EC 2.7.4.14, 2.7.4.22, 2.7.4.4), encoded by pdt:Prede_1629 or rgn:RGna_17150 or pdt:Prede_1549 or eel:EUBELI_01147.
- H2O + UMP -> Phosphate + Uridine in the cytosol. Rxnqt-4150 (EC 3.1.3.5), encoded by pdt:Prede_0289 or lan:Lacal_2144 or oek:FFI11_006215 or dun:FDZ78_08885 or ecl:EcolC_3683 or pdt:Prede_0894.
- Cytidine + H2O + H+ <-> Uridine + NH3 in the cytosol. Cytidine Deaminase (EC 3.5.4.5), encoded by dau:Daud_2046 or pdt:Prede_0644.
- Phosphate + Uridine <-> Uracil + Ribose 1-phosphate in the cytosol. Uridine:Phosphate Alpha-D-Ribosyltransferase (EC 2.4.2.2, 2.4.2.3), encoded by pdt:Prede_1642.
- Phosphate + Deoxyuridine <-> Uracil + deoxyribose-1-phosphate in the cytosol. deoxyuridine:orthophosphate 2-deoxy-D-ribosyltransferase (EC 2.4.2.1, 2.4.2.23, 2.4.2.3), encoded by pdt:Prede_1993 or pdt:Prede_1642.
- dATP + Cytidine <-> dADP + CMP + H+ in the cytosol. dATP:cytidine 5'-phosphotransferase (EC 2.7.1.48), encoded by pdt:Prede_0338 or pdt:Prede_1277.
- TTP + Cytidine <-> dTDP + CMP + H+ in the cytosol. dTTP:cytidine 5'-phosphotransferase (EC 2.7.1.48), encoded by pdt:Prede_0338 or pdt:Prede_1277.
- ATP + H+ + dTMP <-> ADP + dTDP in the cytosol. ATP:dTMP phosphotransferase (EC 2.7.4.12, 2.7.4.13, 2.7.4.9), no gene assigned.
- dCTP + Cytidine <-> CMP + dCDP + H+ in the cytosol. dCTP:cytidine 5'-phosphotransferase (EC 2.7.1.48), encoded by pdt:Prede_0338 or pdt:Prede_1277.
- ATP + H+ + dCMP <-> ADP + dCDP in the cytosol. Cytidylate Kinase (EC 2.7.4.14, 2.7.4.25), encoded by rgn:RGna_17150 or pdt:Prede_1549 or eel:EUBELI_01147.
- CDP + trdrd <-> H2O + dCDP + trdox in the cytosol. 2'-Deoxycytidine diphosphate:oxidized-thioredoxin 2'-oxidoreductase (EC 1.17.4.1), encoded by pdt:Prede_2712.
- trdox + NADPH + H+ <-> trdrd + NADP in the cytosol. Thioredoxin Reductase (Nadph) (EC 1.6.4.5, 1.8.1.9), encoded by mli:MULP_03331 or pdt:Prede_0432 or myv:G155_14230 or tfa:BW733_11380 or git:C6V83_10585 or daf:Desaf_2502.
- UDP + trdrd <-> H2O + dUDP + trdox in the cytosol. 2'-Deoxyuridine 5'-diphosphate:oxidized-thioredoxin (EC 1.17.4.1), encoded by pdt:Prede_2712.
- dUTP + Cytidine <-> CMP + H+ + dUDP in the cytosol. dUTP:cytidine 5'-phosphotransferase (EC 2.7.1.48), encoded by pdt:Prede_0338 or pdt:Prede_1277.
- CTP + trdrd <-> H2O + dCTP + trdox in the cytosol. 2'-Deoxyuridine 5'-Triphosphate:Oxydized-Thioredoxin 2'-Oxidoreductase (EC 1.17.4.2), encoded by aoe:Clos_0452.
- UTP + trdrd <-> H2O + dUTP + trdox in the cytosol. 2'-Deoxyuridine 5'-Triphosphate:Oxydized-Thioredoxin 2'-Oxidoreductase (EC 1.17.4.2), encoded by aoe:Clos_0452.
- H2O + dUTP -> PPi + 2 H+ + dUMP in the cytosol. Dutp Pyrophosphatase (EC 3.6.1.19, 3.6.1.23), encoded by bun:Bun01g_36390 or pdt:Prede_0111 or pdt:Prede_1368.
- Deoxyuridine + ATP <-> dUMP + ADP + H+ in the cytosol. ATP:deoxyuridine 5'-phosphotransferase (EC 2.7.1.21), encoded by pdt:Prede_1623.
- H2O + dUMP -> Phosphate + Deoxyuridine in the cytosol. 5'-Nucleotidase (Dump) (EC 3.1.3.5), encoded by pdt:Prede_0289 or lan:Lacal_2144 or oek:FFI11_006215 or dun:FDZ78_08885 or ecl:EcolC_3683 or pdt:Prede_0894.
- Deoxycytidine + H2O + H+ <-> NH3 + Deoxyuridine in the cytosol. Deoxycytidine aminohydrolase (EC 3.5.4.14, 3.5.4.5), encoded by dau:Daud_2046 or pdt:Prede_0644.
- FADH2 + 5-10-Methylenetetrahydrofolate + dUMP <-> FAD + Tetrahydrofolate + dTMP in the cytosol. 5,10-Methylenetetrahydrofolate,Nadph:Dump C-Methyltransferase (EC 2.1.1.148), encoded by pdt:Prede_1189.
- Thymidine + ATP <-> dTMP + ADP + H+ in the cytosol. ATP:thymidine 5'-phosphotransferase (EC 2.7.1.21), encoded by pdt:Prede_1623.
- H2O + dTMP -> Phosphate + Thymidine in the cytosol. 5'-nucleotidase (dTMP) (EC 3.1.3.35, 3.1.3.5), encoded by pdt:Prede_0289 or lan:Lacal_2144 or oek:FFI11_006215 or dun:FDZ78_08885 or ecl:EcolC_3683 or pdt:Prede_0894.
- H2O + H+ + dCMP <-> NH3 + dUMP in the cytosol. Dcmp Aminohydrolase (EC 3.5.4.12), encoded by pdt:Prede_2337.
- dGTP + Cytidine <-> CMP + H+ + dGDP in the cytosol. dGTP:cytidine 5'-phosphotransferase (EC 2.7.1.48), encoded by pdt:Prede_0338 or pdt:Prede_1277.
- O2 + S-Dihydroorotate -> H2O2 + Orotate in the cytosol. Dihydroorotate Dehydrogenase (Ambiguous) (EC 1.3.3.1, 1.3.98.1), encoded by ldb:Ldb1530.
- H2O + CMP -> Phosphate + Cytidine in the cytosol. Cytidine-5'-Monophosphate Phosphohydrolase (EC 3.1.3.5, 3.1.3.91), encoded by pdt:Prede_0289 or lan:Lacal_2144 or oek:FFI11_006215 or dun:FDZ78_08885 or ecl:EcolC_3683 or pdt:Prede_0894.
- UTP + Cytidine <-> UDP + CMP + H+ in the cytosol. UTP:cytidine 5'-phosphotransferase (EC 2.7.1.48), encoded by pdt:Prede_0338 or pdt:Prede_1277.
- ATP + Cytidine <-> ADP + CMP + H+ in the cytosol. ATP:cytidine 5'-phosphotransferase (EC 2.7.1.-, 2.7.1.213, 2.7.1.48), encoded by pdt:Prede_0338 or pdt:Prede_1277 or mfc:BRM9_1693.
- GTP + Cytidine <-> GDP + CMP + H+ in the cytosol. GTP:cytidine 5'-phosphotransferase (EC 2.7.1.-, 2.7.1.48), encoded by pdt:Prede_0338 or pdt:Prede_1277.
- ATP + CMP + H+ <-> CDP + ADP in the cytosol. Cytidylate Kinase (EC 2.7.4.14, 2.7.4.25), encoded by rgn:RGna_17150 or pdt:Prede_1549 or eel:EUBELI_01147.
- 2',3'-Cyclic UMP + H2O <-> 3'-UMP + H+ in the cytosol. 2',3'-Cyclic UMP 3'-nucleotidohydrolase (EC 3.1.4.16), encoded by pdt:Prede_0583.
- H2O + 3'-UMP -> Phosphate + Uridine in the cytosol. 3'-nucleotidase (3'-UMP) (EC 3.1.3.6), encoded by pdt:Prede_0583.
- 2',3'-Cyclic CMP + H2O <-> 3'-CMP + H+ in the cytosol. 2',3'-Cyclic CMP 3'-nucleotidohydrolase (EC 3.1.4.16), encoded by pdt:Prede_0583.
- H2O + 3'-CMP -> Phosphate + Cytidine in the cytosol. 3'-nucleotidase (3'-cMP) (EC 3.1.3.6), encoded by pdt:Prede_0583.
- H2O + ATP + L-Glutamine + UTP -> CTP + ADP + Phosphate + L-Glutamate + 2 H+ in the cytosol. CTP synthase (EC 6.3.4.2), encoded by pdt:Prede_0502 or hhm:BN341_18130.
- ATP + NH3 + UTP -> ADP + Phosphate + CTP + 2 H+ in the cytosol. Utp:Ammonia Ligase (Adp-Forming) (EC 6.3.4.2), encoded by pdt:Prede_0502 or hhm:BN341_18130.
- Orotidylic acid + H+ -> CO2 + UMP in the cytosol. ODCase (EC 4.1.1.23), encoded by pdt:Prede_0631.
- ATP + Deoxycytidine <-> dCMP + ADP + H+ in the cytosol. ATP:deoxycitidine 5'-phosphotransferase (EC 2.7.1.145, 2.7.1.74), encoded by pdt:Prede_0698 or pdt:Prede_0697.
- H2O + dCMP -> Phosphate + Deoxycytidine in the cytosol. 5'-Nucleotidase (Dcmp) (EC 3.1.3.-, 3.1.3.5), encoded by pdt:Prede_0289 or lan:Lacal_2144 or oek:FFI11_006215 or dun:FDZ78_08885 or ecl:EcolC_3683 or pdt:Prede_0894.

Subsystem: Pyrimidine metabolism